Model Exported from COBRA Toolbox (emilpaulitz/PCM): MetaCyc:3-(4-hydroxyphenyl)pyruvate biosynthesis
Organism: an organism or community that the file does not name
8 reactions and 4 genes.

reaction | equation | compartment | EC | gene rule | PMID
L-tyrosine:2-oxoglutarate aminotransferase | alpha-Ketoglutarate, 2-Oxoglutarate + H+, proton + L-Tyrosine => Glutamate + 3-(4-Hydroxyphenyl)pyruvate | chloroplast | - | ATBay_0_1G64670 | -
L-tyrosine:2-oxoglutarate aminotransferase (reversible) | Glutamate + 3-(4-Hydroxyphenyl)pyruvate => alpha-Ketoglutarate, 2-Oxoglutarate + H+, proton + L-Tyrosine | chloroplast | - | ATBay_0_1G64670 | -
L-tyrosine:2-oxoglutarate aminotransferase | alpha-Ketoglutarate, 2-Oxoglutarate + H+, proton + L-Tyrosine => Glutamate + 3-(4-Hydroxyphenyl)pyruvate | chloroplast | - | ATBay_0_2G22120 | -
L-tyrosine:2-oxoglutarate aminotransferase (reversible) | Glutamate + 3-(4-Hydroxyphenyl)pyruvate => alpha-Ketoglutarate, 2-Oxoglutarate + H+, proton + L-Tyrosine | chloroplast | - | ATBay_0_2G22120 | -
L-tyrosine:2-oxoglutarate aminotransferase | alpha-Ketoglutarate, 2-Oxoglutarate + H+, proton + L-Tyrosine => Glutamate + 3-(4-Hydroxyphenyl)pyruvate | chloroplast | - | ATBay_0_4G27640 | -
L-tyrosine:2-oxoglutarate aminotransferase (reversible) | Glutamate + 3-(4-Hydroxyphenyl)pyruvate => alpha-Ketoglutarate, 2-Oxoglutarate + H+, proton + L-Tyrosine | chloroplast | - | ATBay_0_4G27640 | -
L-tyrosine:2-oxoglutarate aminotransferase | alpha-Ketoglutarate, 2-Oxoglutarate + H+, proton + L-Tyrosine => Glutamate + 3-(4-Hydroxyphenyl)pyruvate | chloroplast | - | ATBay_0_4G38970 | -
L-tyrosine:2-oxoglutarate aminotransferase (reversible) | Glutamate + 3-(4-Hydroxyphenyl)pyruvate => alpha-Ketoglutarate, 2-Oxoglutarate + H+, proton + L-Tyrosine | chloroplast | - | ATBay_0_4G38970 | -

Genes: ATBay_0_1G64670, ATBay_0_2G22120, ATBay_0_4G27640, ATBay_0_4G38970